One subsystem of Path2Models BMID000000141682, a genome-scale metabolic model of Leptospira biflexa serovar Patoc (strain Patoc 1 / Ames): 2 reactions and 5 genes.
The model assigns no subsystems; reactions are grouped by the KEGG pathway of their KEGG reaction, so a group may be only a fragment of its pathway. Arrows are two-way because the pipeline did not curate directions.

reaction | equation | compartment | EC | gene rule | PMID
Acetyl-CoA:acetyl-CoA C-acetyltransferase | CoA + acetoacetyl-CoA(4-) <=> 2 acetyl-CoA(4-) | intracellular | 2.3.1.16, 2.3.1.9 | LBF_0344 or LBF_0577 or LBF_1737 or LBF_3287 | -
(S)-3-hydroxy-3-methylglutaryl-CoA acetoacetate-lyase (acetyl-CoA-forming) | acetoacetate + acetyl-CoA(4-) <=> (3S)-3-hydroxy-3-methylglutaryl-CoA(5-) | intracellular | 4.1.3.4 | LBF_1877 | -

Genes: LBF_0344, LBF_0577, LBF_1737, LBF_3287, LBF_1877

Subsystem: Synthesis and degradation of ketone bodies